Cardiolipin Biosynthesis CL(20:2(11Z,14Z)/14:0/18:1(9Z)/22:6(4Z,7Z,10Z,13Z,16Z,19Z)) (SMP0671516)

Organism: Rattus norvegicus
Category: Metabolite Pathway / Metabolic
Propagated by homology from SMP022

Description
Cardiolipin (CL) is an important component of the inner mitochondrial membrane where it constitutes about 20% of the total lipid composition. It is essential for the optimal function of numerous enzymes that are involved in mitochondrial energy metabolism (Wikipedia). Cardiolipin biosynthesis occurs mainly in the mitochondria, but there also exists an alternative synthesis route for CDP-diacylglycerol that takes place in the endoplasmic reticulum. This second route may supplement this pathway. All membrane-localized enzymes are coloured dark green in the image. First, dihydroxyacetone phosphate (or glycerone phosphate) from glycolysis is used by the cytosolic enzyme glycerol-3-phosphate dehydrogenase [NAD(+)] to synthesize sn-glycerol 3-phosphate. Second, the mitochondrial outer membrane enzyme glycerol-3-phosphate acyltransferase esterifies an acyl-group to the sn-1 position of sn-glycerol 3-phosphate to form 1-acyl-sn-glycerol 3-phosphate (lysophosphatidic acid or LPA). Third, the enzyme 1-acyl-sn-glycerol-3-phosphate acyltransferase converts LPA into phosphatidic acid (PA or 1,2-diacyl-sn-glycerol 3-phosphate) by esterifying an acyl-group to the sn-2 position of the glycerol backbone. PA is then transferred to the inner mitochondrial membrane to continue cardiolipin synthesis. Fourth, magnesium-dependent phosphatidate cytidylyltransferase catalyzes the conversion of PA into CDP-diacylglycerol. Fifth, CDP-diacylglycerol--glycerol-3-phosphate 3-phosphatidyltransferase synthesizes phosphatidylglycerophosphate (PGP). Sixth, phosphatidylglycerophosphatase and protein-tyrosine phosphatase dephosphorylates PGP to form phosphatidylglycerol (PG). Last, cardiolipin synthase catalyzes the synthesis of cardiolipin by transferring a phosphatidyl group from a second CDP-diacylglycerol to PG. It requires a divalent metal cation cofactor.

References
PMID 15057822, PMID 22673903, PMID 15489334, PMID 15632090